Cysteine and methionine metabolism in Acidothermus cellulolyticus 11B
Subsystem of KBase model GCF_000015025.1, a genome-scale metabolic model of Acidothermus cellulolyticus 11B. It holds 9 reactions and 9 genes.
The model file names no subsystems; reactions are grouped by the subsystem or pathway that their identifiers have in BiGG, VMH, KEGG or MetaCyc, so a group may be only a fragment of its pathway.

1. S-methyl-5'-thioadenosine:phosphate S-methyl-5-thio-alpha-D-ribosyl-transferase, EC 2.4.2.28
   Phosphate + 5-Methylthioadenosine <=> Adenine + methylthioribose-1-phosphate  (cytosol)
   Genes: ACEL_RS00835

2. 2-keto-4-methylthiobutyrate transamination, EC 2.6.1.5, 2.6.1.57
   L-Glutamate + 4-methylthio 2-oxobutyrate <=> 2-Oxoglutarate + L-Methionine  (cytosol)
   Genes: ACEL_RS11010

3. 5-Methyltetrahydropteroyltri-L-glutamate:L-homocysteine S-methyltransferase, EC 2.1.1.14
   Homocysteine + 5-Methyltetrahydropteroyltri-L-glutamate <=> L-Methionine + Tetrahydropteroyltri-L-glutamate  (cytosol)
   Genes: ACEL_RS08875

4. ATP:L-methionine S-adenosyltransferase, EC 2.5.1.6
   H2O + ATP + L-Methionine => Phosphate + PPi + S-Adenosyl-L-methionine + H+  (cytosol)
   Genes: ACEL_RS06640

5. L-methionine:oxidized-thioredoxin S-oxidoreductase, EC 1.8.4.13, 1.8.4.14
   H2O + L-Methionine + trdox <=> L-Methionine S-oxide + trdrd  (cytosol)
   Genes: ACEL_RS09795

6. 5-Methyltetrahydrofolate:L-homocysteine S-methyltransferase, EC 2.1.1.13
   Homocysteine + 5-Methyltetrahydrofolate <=> L-Methionine + Tetrahydrofolate  (cytosol)
   Genes: ACEL_RS06040

7. S-Adenosyl-L-homocysteine hydrolase, EC 3.3.1.1
   H2O + S-Adenosyl-homocysteine <=> Homocysteine + Adenosine  (cytosol)
   Genes: ACEL_RS02425

8. O3-acetyl-L-serine:hydrogen-sulfide 2-amino-2-carboxyethyltransferase, EC 2.5.1.47, 2.5.1.65
   H2S + O-Acetyl-L-serine => Acetate + L-Cysteine  (cytosol)
   Genes: ACEL_RS08700

9. L-Cysteine hydrogen-sulfide-lyase (deaminating; pyruvate-forming), EC 4.1.99.1, 4.4.1.1, 4.4.1.28
   H2O + L-Cysteine <=> NH3 + Pyruvate + H+ + H2S  (cytosol)
   Genes: ACEL_RS07340

Genes: ACEL_RS08700, ACEL_RS00835, ACEL_RS08875, ACEL_RS07340, ACEL_RS06640, ACEL_RS09795, ACEL_RS11010, ACEL_RS06040, ACEL_RS02425